One subsystem of ecoli_k12-draft (kshitijtandon/fisabio-gapseq-workshop), a genome-scale metabolic model of an organism or community that the file does not name: 9 reactions and 5 genes.

1. Pyridoxine:NADP+ 4-oxidoreductase, EC 1.1.1.65
   NADP + Pyridoxol ⇌ H+ + NADPH + Pyridoxal  (cytosol)
   Genes: NP_415924.1

2. ATP:pyridoxal 5'-phosphotransferase, EC 2.7.1.35
   ATP + Pyridoxal → H+ + ADP + Pyridoxal phosphate  (cytosol)
   Genes: NP_416153.1 or NP_416913.1

3. pyridoxine 5'-phosphate oxidase (anaerboic, EC 1.4.3.5
   NAD + Pyridoxine phosphate ⇌ H+ + NADH + Pyridoxal phosphate  (cytosol)
   Genes: NP_416155.1

4. Pyridoxamine:oxygen oxidoreductase (deaminating), EC 1.4.3.5
   H2O + O2 + PM → H2O2 + NH3 + Pyridoxal  (cytosol)
   Genes: NP_416155.1

5. Pyridoxine:oxygen oxidoreductase (deaminating), EC 1.4.3.5
   O2 + Pyridoxol → H2O2 + Pyridoxal  (cytosol)
   Genes: NP_414845.1 or NP_416155.1

6. ATP:pyridoxine 5'-phosphotransferase, EC 2.7.1.35
   ATP + Pyridoxol → H+ + ADP + Pyridoxine phosphate  (cytosol)
   Genes: NP_416153.1 or NP_416913.1

7. Pyridoxine 5-phosphate:oxygen oxidoreductase (deaminating), EC 1.4.3.5
   O2 + Pyridoxine phosphate → H2O2 + Pyridoxal phosphate  (cytosol)
   Genes: NP_416155.1

8. ATP:pyridoxal 5'-phosphotransferase, EC 2.7.1.35
   ATP + PM → H+ + ADP + Pyridoxamine phosphate  (cytosol)
   Genes: NP_416153.1 or NP_416913.1

9. Pyridoxamine-5'-phosphate:oxygen oxidoreductase (deaminating), EC 1.4.3.5
   H2O + O2 + Pyridoxamine phosphate → H2O2 + NH3 + Pyridoxal phosphate  (cytosol)
   Genes: NP_416155.1

Subsystem: pyridoxal 5'-phosphate salvage I